Generated by homology with MetaCyc database (JunGeng/Microbiota-D3), a genome-scale metabolic model of Streptococcus parasanguinis ATCC 15912: subsystems with one or two reactions (part 2 of 4)

- 4-(gamma-L-glutamylamino)butanoate + H2O → 4-aminobutanoate + L-glutamate in the system. gamma-glutamyl-gamma-aminobutyrate hydrolase (EC 3.5.1.94), encoded by HMPREF0833_RS06520 [WP_041818382.1].
Subsystem: putrescine degradation II

- isopentenyl diphosphate + (2E,6E)-farnesyl diphosphate → geranylgeranyl diphosphate + diphosphate in the system. geranylgeranyl pyrophosphate synthase;geranylgeranyl diohosphate synthase;geranylgeranyl diphosphate synthase;omega,E,E,E-geranyl-geranyl diphosphate synthase;farnesyltranstransferase;fusicoccadiene synthase (EC 2.5.1.29), encoded by HMPREF0833_RS00475 [WP_013903230.1].
Subsystem: brassicicene C biosynthesis

- isopentenyl diphosphate + (2E,6E)-farnesyl diphosphate → geranylgeranyl diphosphate + diphosphate in the system. geranylgeranyl pyrophosphate synthase;geranylgeranyl diohosphate synthase;geranylgeranyl diphosphate synthase;omega,E,E,E-geranyl-geranyl diphosphate synthase;farnesyltranstransferase;fusicoccadiene synthase (EC 2.5.1.29), encoded by HMPREF0833_RS00475 [WP_013903230.1].
Subsystem: fusicoccin A biosynthesis

- isopentenyl diphosphate + (2E,6E)-farnesyl diphosphate → geranylgeranyl diphosphate + diphosphate in the system. geranylgeranyl pyrophosphate synthase;geranylgeranyl diohosphate synthase;geranylgeranyl diphosphate synthase;omega,E,E,E-geranyl-geranyl diphosphate synthase;farnesyltranstransferase;fusicoccadiene synthase (EC 2.5.1.29), encoded by HMPREF0833_RS00475 [WP_013903230.1].
Subsystem: geranylgeranyl diphosphate biosynthesis

- isopentenyl diphosphate + (2E,6E)-farnesyl diphosphate → geranylgeranyl diphosphate + diphosphate in the system. geranylgeranyl pyrophosphate synthase;geranylgeranyl diohosphate synthase;geranylgeranyl diphosphate synthase;omega,E,E,E-geranyl-geranyl diphosphate synthase;farnesyltranstransferase;fusicoccadiene synthase (EC 2.5.1.29), encoded by HMPREF0833_RS00475 [WP_013903230.1].
Subsystem: methyl phomopsenoate biosynthesis

- isopentenyl diphosphate + (2E,6E)-farnesyl diphosphate → geranylgeranyl diphosphate + diphosphate in the system. geranylgeranyl pyrophosphate synthase;geranylgeranyl diohosphate synthase;geranylgeranyl diphosphate synthase;omega,E,E,E-geranyl-geranyl diphosphate synthase;farnesyltranstransferase;fusicoccadiene synthase (EC 2.5.1.29), encoded by HMPREF0833_RS00475 [WP_013903230.1].
Subsystem: ophiobolin F biosynthesis

- isopentenyl diphosphate + (2E,6E)-farnesyl diphosphate → geranylgeranyl diphosphate + diphosphate in the system. geranylgeranyl pyrophosphate synthase;geranylgeranyl diohosphate synthase;geranylgeranyl diphosphate synthase;omega,E,E,E-geranyl-geranyl diphosphate synthase;farnesyltranstransferase;fusicoccadiene synthase (EC 2.5.1.29), encoded by HMPREF0833_RS00475 [WP_013903230.1].
Subsystem: paspaline biosynthesis

- isopentenyl diphosphate + (2E,6E)-farnesyl diphosphate → geranylgeranyl diphosphate + diphosphate in the system. geranylgeranyl pyrophosphate synthase;geranylgeranyl diohosphate synthase;geranylgeranyl diphosphate synthase;omega,E,E,E-geranyl-geranyl diphosphate synthase;farnesyltranstransferase;fusicoccadiene synthase (EC 2.5.1.29), encoded by HMPREF0833_RS00475 [WP_013903230.1].
Subsystem: plaunotol biosynthesis

- isopentenyl diphosphate + (2E,6E)-farnesyl diphosphate → geranylgeranyl diphosphate + diphosphate in the system. geranylgeranyl pyrophosphate synthase;geranylgeranyl diohosphate synthase;geranylgeranyl diphosphate synthase;omega,E,E,E-geranyl-geranyl diphosphate synthase;farnesyltranstransferase;fusicoccadiene synthase (EC 2.5.1.29), encoded by HMPREF0833_RS00475 [WP_013903230.1].
Subsystem: stellatic acid biosynthesis

- ATP + FMN + H+ → FAD + diphosphate in the system. FAD synthetase;FMN adenylyltransferase (EC 2.7.7.2), encoded by HMPREF0833_RS01355 [WP_013903364.1].
- 5-amino-6-(5-phospho-D-ribitylamino)uracil + H2O → 5-amino-6-(D-ribitylamino)uracil + phosphate in the system. 5-amino-6-(5-phospho-D-ribitylamino)uracil phosphatase (EC 3.1.3.104), encoded by HMPREF0833_RS04435 [WP_013903904.1] or HMPREF0833_RS05885 [WP_041818366.1].
Subsystem: flavin biosynthesis II (archaea)

- ATP + riboflavin → ADP + FMN + H+ in the system. riboflavin kinase (EC 2.7.1.26), encoded by HMPREF0833_RS01355 [WP_013903364.1].
- ATP + FMN + H+ → FAD + diphosphate in the system. FAD synthetase;FMN adenylyltransferase (EC 2.7.7.2), encoded by HMPREF0833_RS01355 [WP_013903364.1].
Subsystem: flavin biosynthesis IV (mammalian)

- 3-ethylmalate + NAD+ → CO2 + 2-oxovalerate + NADH in the system. 3-ethylmalate dehydrogenase (EC 1.1.1.85), encoded by leuB [WP_041818181.1]. PMID 23642236.
Subsystem: butanol and isobutanol biosynthesis (engineered)

- L-cysteine + -Cys- → L-alanine + C15812 in the system. cysteine desulfurase;L-cysteine:[protein cysteine] sulfurtransferase, encoded by HMPREF0833_RS02285 [WP_013903521.1] or HMPREF0833_RS03550 [WP_013903738.1].
Subsystem: L-alanine biosynthesis III

- L-cysteine + -Cys- → L-alanine + C15812 in the system. cysteine desulfurase;L-cysteine:[protein cysteine] sulfurtransferase, encoded by HMPREF0833_RS02285 [WP_013903521.1] or HMPREF0833_RS03550 [WP_013903738.1].
Subsystem: molybdenum cofactor biosynthesis

- L-cysteine + -Cys- → L-alanine + C15812 in the system. cysteine desulfurase;L-cysteine:[protein cysteine] sulfurtransferase, encoded by HMPREF0833_RS02285 [WP_013903521.1] or HMPREF0833_RS03550 [WP_013903738.1].
Subsystem: tRNA-uridine 2-thiolation (cytoplasmic)

- L-cysteine + -Cys- → L-alanine + C15812 in the system. cysteine desulfurase;L-cysteine:[protein cysteine] sulfurtransferase, encoded by HMPREF0833_RS02285 [WP_013903521.1] or HMPREF0833_RS03550 [WP_013903738.1].
Subsystem: tRNA-uridine 2-thiolation (mammalian mitochondria)

- L-cysteine + -Cys- → L-alanine + C15812 in the system. cysteine desulfurase;L-cysteine:[protein cysteine] sulfurtransferase, encoded by HMPREF0833_RS02285 [WP_013903521.1] or HMPREF0833_RS03550 [WP_013903738.1].
Subsystem: tRNA-uridine 2-thiolation (thermophilic bacteria)

- L-cysteine + -Cys- → L-alanine + C15812 in the system. cysteine desulfurase;L-cysteine:[protein cysteine] sulfurtransferase, encoded by HMPREF0833_RS02285 [WP_013903521.1] or HMPREF0833_RS03550 [WP_013903738.1].
Subsystem: thiazole biosynthesis I (facultative anaerobic bacteria)

- L-cysteine + -Cys- → L-alanine + C15812 in the system. cysteine desulfurase;L-cysteine:[protein cysteine] sulfurtransferase, encoded by HMPREF0833_RS02285 [WP_013903521.1] or HMPREF0833_RS03550 [WP_013903738.1].
- Adenylated-ThiS-Proteins + A(H2) + C15812 → AMP + an oxidized electron carrier + -Cys- + 2 H+ + C-terminal Gly-NH-CH(2)-C(O)SH residue in the system. cysteine desulfurtrase, encoded by HMPREF0833_RS03550 [WP_013903738.1].
Subsystem: thiazole biosynthesis II (aerobic bacteria)

- ATP + dTMP → ADP + dTDP in the system. thymidylate kinase;dTMP kinase (EC 2.7.4.12, 2.7.4.13, 2.7.4.9), encoded by tmk [WP_013903957.1].
- ATP + dCMP → ADP + dCDP in the system. dCMP kinase (EC 2.7.4.25, 2.7.4.14, 2.7.4.13), encoded by cmk [WP_013903399.1].
Subsystem: pyrimidine deoxyribonucleotide phosphorylation

- ATP + dTMP → ADP + dTDP in the system. thymidylate kinase;dTMP kinase (EC 2.7.4.12, 2.7.4.13, 2.7.4.9), encoded by tmk [WP_013903957.1].
Subsystem: pyrimidine deoxyribonucleotides biosynthesis from CTP

- ATP + dTMP → ADP + dTDP in the system. thymidylate kinase;dTMP kinase (EC 2.7.4.12, 2.7.4.13, 2.7.4.9), encoded by tmk [WP_013903957.1].
Subsystem: pyrimidine deoxyribonucleotides de novo biosynthesis I

- ATP + dTMP → ADP + dTDP in the system. thymidylate kinase;dTMP kinase (EC 2.7.4.12, 2.7.4.13, 2.7.4.9), encoded by tmk [WP_013903957.1].
Subsystem: pyrimidine deoxyribonucleotides de novo biosynthesis II

- ATP + dTMP → ADP + dTDP in the system. thymidylate kinase;dTMP kinase (EC 2.7.4.12, 2.7.4.13, 2.7.4.9), encoded by tmk [WP_013903957.1].
Subsystem: pyrimidine deoxyribonucleotides de novo biosynthesis III

- ATP + dTMP → ADP + dTDP in the system. thymidylate kinase;dTMP kinase (EC 2.7.4.12, 2.7.4.13, 2.7.4.9), encoded by tmk [WP_013903957.1].
Subsystem: pyrimidine deoxyribonucleotides de novo biosynthesis IV

- alpha-D-glucopyranose 1-phosphate + H+ + dTTP → dTDP-alpha-D-glucose + diphosphate in the system. glucose-1-phosphate thymidylyltransferase;dTDP-glucose pyrophosphorylase (EC 2.7.7.24), encoded by rfbA [WP_003016930.1].
- dTDP-alpha-D-glucose → dTDP-4-dehydro-6-deoxy-alpha-D-glucopyranose + H2O in the system. dTDP-glucose 4,6-dehydratase;dTDP-D-glucose 4,6-dehydratase;dTDP-glucose-4,6-dehydratase (EC 4.2.1.46), encoded by rfbB [WP_003002700.1].
Subsystem: dTDP-3-acetamido-3,6-dideoxy-alpha-D-glucose biosynthesis

- alpha-D-glucopyranose 1-phosphate + H+ + dTTP → dTDP-alpha-D-glucose + diphosphate in the system. glucose-1-phosphate thymidylyltransferase;dTDP-glucose pyrophosphorylase (EC 2.7.7.24), encoded by rfbA [WP_003016930.1].
- dTDP-alpha-D-glucose → dTDP-4-dehydro-6-deoxy-alpha-D-glucopyranose + H2O in the system. dTDP-glucose 4,6-dehydratase;dTDP-D-glucose 4,6-dehydratase;dTDP-glucose-4,6-dehydratase (EC 4.2.1.46), encoded by rfbB [WP_003002700.1].
Subsystem: dTDP-3-acetamido-alpha-D-fucose biosynthesis

- alpha-D-glucopyranose 1-phosphate + H+ + dTTP → dTDP-alpha-D-glucose + diphosphate in the system. glucose-1-phosphate thymidylyltransferase;dTDP-glucose pyrophosphorylase (EC 2.7.7.24), encoded by rfbA [WP_003016930.1].
- dTDP-alpha-D-glucose → dTDP-4-dehydro-6-deoxy-alpha-D-glucopyranose + H2O in the system. dTDP-glucose 4,6-dehydratase;dTDP-D-glucose 4,6-dehydratase;dTDP-glucose-4,6-dehydratase (EC 4.2.1.46), encoded by rfbB [WP_003002700.1].
Subsystem: dTDP-4-O-demethyl-beta-L-noviose biosynthesis

- alpha-D-glucopyranose 1-phosphate + H+ + dTTP → dTDP-alpha-D-glucose + diphosphate in the system. glucose-1-phosphate thymidylyltransferase;dTDP-glucose pyrophosphorylase (EC 2.7.7.24), encoded by rfbA [WP_003016930.1].
- dTDP-alpha-D-glucose → dTDP-4-dehydro-6-deoxy-alpha-D-glucopyranose + H2O in the system. dTDP-glucose 4,6-dehydratase;dTDP-D-glucose 4,6-dehydratase;dTDP-glucose-4,6-dehydratase (EC 4.2.1.46), encoded by rfbB [WP_003002700.1].
Subsystem: dTDP-6-deoxy-alpha-D-allose biosynthesis

- alpha-D-glucopyranose 1-phosphate + H+ + dTTP → dTDP-alpha-D-glucose + diphosphate in the system. glucose-1-phosphate thymidylyltransferase;dTDP-glucose pyrophosphorylase (EC 2.7.7.24), encoded by rfbA [WP_003016930.1].
- dTDP-alpha-D-glucose → dTDP-4-dehydro-6-deoxy-alpha-D-glucopyranose + H2O in the system. dTDP-glucose 4,6-dehydratase;dTDP-D-glucose 4,6-dehydratase;dTDP-glucose-4,6-dehydratase (EC 4.2.1.46), encoded by rfbB [WP_003002700.1].
Subsystem: dTDP-D-beta-fucofuranose biosynthesis

- alpha-D-glucopyranose 1-phosphate + H+ + dTTP → dTDP-alpha-D-glucose + diphosphate in the system. glucose-1-phosphate thymidylyltransferase;dTDP-glucose pyrophosphorylase (EC 2.7.7.24), encoded by rfbA [WP_003016930.1].
- dTDP-alpha-D-glucose → dTDP-4-dehydro-6-deoxy-alpha-D-glucopyranose + H2O in the system. dTDP-glucose 4,6-dehydratase;dTDP-D-glucose 4,6-dehydratase;dTDP-glucose-4,6-dehydratase (EC 4.2.1.46), encoded by rfbB [WP_003002700.1].
Subsystem: dTDP-D-desosamine biosynthesis

- alpha-D-glucopyranose 1-phosphate + H+ + dTTP → dTDP-alpha-D-glucose + diphosphate in the system. glucose-1-phosphate thymidylyltransferase;dTDP-glucose pyrophosphorylase (EC 2.7.7.24), encoded by rfbA [WP_003016930.1].
- dTDP-alpha-D-glucose → dTDP-4-dehydro-6-deoxy-alpha-D-glucopyranose + H2O in the system. dTDP-glucose 4,6-dehydratase;dTDP-D-glucose 4,6-dehydratase;dTDP-glucose-4,6-dehydratase (EC 4.2.1.46), encoded by rfbB [WP_003002700.1].
Subsystem: dTDP-D-forosamine biosynthesis

- alpha-D-glucopyranose 1-phosphate + H+ + dTTP → dTDP-alpha-D-glucose + diphosphate in the system. glucose-1-phosphate thymidylyltransferase;dTDP-glucose pyrophosphorylase (EC 2.7.7.24), encoded by rfbA [WP_003016930.1].
- dTDP-alpha-D-glucose → dTDP-4-dehydro-6-deoxy-alpha-D-glucopyranose + H2O in the system. dTDP-glucose 4,6-dehydratase;dTDP-D-glucose 4,6-dehydratase;dTDP-glucose-4,6-dehydratase (EC 4.2.1.46), encoded by rfbB [WP_003002700.1].
Subsystem: dTDP-D-olivose, dTDP-D-oliose and dTDP-D-mycarose biosynthesis

- alpha-D-glucopyranose 1-phosphate + H+ + dTTP → dTDP-alpha-D-glucose + diphosphate in the system. glucose-1-phosphate thymidylyltransferase;dTDP-glucose pyrophosphorylase (EC 2.7.7.24), encoded by rfbA [WP_003016930.1].
- dTDP-alpha-D-glucose → dTDP-4-dehydro-6-deoxy-alpha-D-glucopyranose + H2O in the system. dTDP-glucose 4,6-dehydratase;dTDP-D-glucose 4,6-dehydratase;dTDP-glucose-4,6-dehydratase (EC 4.2.1.46), encoded by rfbB [WP_003002700.1].
Subsystem: dTDP-D-ravidosamine and dTDP-4-acetyl-D-ravidosamine biosynthesis

- alpha-D-glucopyranose 1-phosphate + H+ + dTTP → dTDP-alpha-D-glucose + diphosphate in the system. glucose-1-phosphate thymidylyltransferase;dTDP-glucose pyrophosphorylase (EC 2.7.7.24), encoded by rfbA [WP_003016930.1].
- dTDP-alpha-D-glucose → dTDP-4-dehydro-6-deoxy-alpha-D-glucopyranose + H2O in the system. dTDP-glucose 4,6-dehydratase;dTDP-D-glucose 4,6-dehydratase;dTDP-glucose-4,6-dehydratase (EC 4.2.1.46), encoded by rfbB [WP_003002700.1].
Subsystem: dTDP-L-daunosamine biosynthesis

- alpha-D-glucopyranose 1-phosphate + H+ + dTTP → dTDP-alpha-D-glucose + diphosphate in the system. glucose-1-phosphate thymidylyltransferase;dTDP-glucose pyrophosphorylase (EC 2.7.7.24), encoded by rfbA [WP_003016930.1].
- dTDP-alpha-D-glucose → dTDP-4-dehydro-6-deoxy-alpha-D-glucopyranose + H2O in the system. dTDP-glucose 4,6-dehydratase;dTDP-D-glucose 4,6-dehydratase;dTDP-glucose-4,6-dehydratase (EC 4.2.1.46), encoded by rfbB [WP_003002700.1].
Subsystem: dTDP-L-megosamine biosynthesis

- alpha-D-glucopyranose 1-phosphate + H+ + dTTP → dTDP-alpha-D-glucose + diphosphate in the system. glucose-1-phosphate thymidylyltransferase;dTDP-glucose pyrophosphorylase (EC 2.7.7.24), encoded by rfbA [WP_003016930.1].
- dTDP-alpha-D-glucose → dTDP-4-dehydro-6-deoxy-alpha-D-glucopyranose + H2O in the system. dTDP-glucose 4,6-dehydratase;dTDP-D-glucose 4,6-dehydratase;dTDP-glucose-4,6-dehydratase (EC 4.2.1.46), encoded by rfbB [WP_003002700.1].
Subsystem: dTDP-L-mycarose biosynthesis

- alpha-D-glucopyranose 1-phosphate + H+ + dTTP → dTDP-alpha-D-glucose + diphosphate in the system. glucose-1-phosphate thymidylyltransferase;dTDP-glucose pyrophosphorylase (EC 2.7.7.24), encoded by rfbA [WP_003016930.1].
- dTDP-alpha-D-glucose → dTDP-4-dehydro-6-deoxy-alpha-D-glucopyranose + H2O in the system. dTDP-glucose 4,6-dehydratase;dTDP-D-glucose 4,6-dehydratase;dTDP-glucose-4,6-dehydratase (EC 4.2.1.46), encoded by rfbB [WP_003002700.1].
Subsystem: dTDP-L-olivose biosynthesis

- alpha-D-glucopyranose 1-phosphate + H+ + dTTP → dTDP-alpha-D-glucose + diphosphate in the system. glucose-1-phosphate thymidylyltransferase;dTDP-glucose pyrophosphorylase (EC 2.7.7.24), encoded by rfbA [WP_003016930.1].
- dTDP-alpha-D-glucose → dTDP-4-dehydro-6-deoxy-alpha-D-glucopyranose + H2O in the system. dTDP-glucose 4,6-dehydratase;dTDP-D-glucose 4,6-dehydratase;dTDP-glucose-4,6-dehydratase (EC 4.2.1.46), encoded by rfbB [WP_003002700.1].
Subsystem: dTDP-L-rhamnose biosynthesis

- alpha-D-glucopyranose 1-phosphate + H+ + dTTP → dTDP-alpha-D-glucose + diphosphate in the system. glucose-1-phosphate thymidylyltransferase;dTDP-glucose pyrophosphorylase (EC 2.7.7.24), encoded by rfbA [WP_003016930.1].
- dTDP-alpha-D-glucose → dTDP-4-dehydro-6-deoxy-alpha-D-glucopyranose + H2O in the system. dTDP-glucose 4,6-dehydratase;dTDP-D-glucose 4,6-dehydratase;dTDP-glucose-4,6-dehydratase (EC 4.2.1.46), encoded by rfbB [WP_003002700.1].
Subsystem: dTDP-N-acetylthomosamine biosynthesis

- alpha-D-glucopyranose 1-phosphate + H+ + dTTP → dTDP-alpha-D-glucose + diphosphate in the system. glucose-1-phosphate thymidylyltransferase;dTDP-glucose pyrophosphorylase (EC 2.7.7.24), encoded by rfbA [WP_003016930.1].
- dTDP-alpha-D-glucose → dTDP-4-dehydro-6-deoxy-alpha-D-glucopyranose + H2O in the system. dTDP-glucose 4,6-dehydratase;dTDP-D-glucose 4,6-dehydratase;dTDP-glucose-4,6-dehydratase (EC 4.2.1.46), encoded by rfbB [WP_003002700.1].
Subsystem: dTDP-N-acetylviosamine biosynthesis

- alpha-D-glucopyranose 1-phosphate + H+ + dTTP → dTDP-alpha-D-glucose + diphosphate in the system. glucose-1-phosphate thymidylyltransferase;dTDP-glucose pyrophosphorylase (EC 2.7.7.24), encoded by rfbA [WP_003016930.1].
- dTDP-alpha-D-glucose → dTDP-4-dehydro-6-deoxy-alpha-D-glucopyranose + H2O in the system. dTDP-glucose 4,6-dehydratase;dTDP-D-glucose 4,6-dehydratase;dTDP-glucose-4,6-dehydratase (EC 4.2.1.46), encoded by rfbB [WP_003002700.1].
Subsystem: dTDP-alpha-D-mycaminose biosynthesis

- alpha-D-glucopyranose 1-phosphate + H+ + dTTP → dTDP-alpha-D-glucose + diphosphate in the system. glucose-1-phosphate thymidylyltransferase;dTDP-glucose pyrophosphorylase (EC 2.7.7.24), encoded by rfbA [WP_003016930.1].
- dTDP-alpha-D-glucose → dTDP-4-dehydro-6-deoxy-alpha-D-glucopyranose + H2O in the system. dTDP-glucose 4,6-dehydratase;dTDP-D-glucose 4,6-dehydratase;dTDP-glucose-4,6-dehydratase (EC 4.2.1.46), encoded by rfbB [WP_003002700.1].
Subsystem: dTDP-beta-L-4-epi-vancosamine biosynthesis

- alpha-D-glucopyranose 1-phosphate + H+ + dTTP → dTDP-alpha-D-glucose + diphosphate in the system. glucose-1-phosphate thymidylyltransferase;dTDP-glucose pyrophosphorylase (EC 2.7.7.24), encoded by rfbA [WP_003016930.1].
- dTDP-alpha-D-glucose → dTDP-4-dehydro-6-deoxy-alpha-D-glucopyranose + H2O in the system. dTDP-glucose 4,6-dehydratase;dTDP-D-glucose 4,6-dehydratase;dTDP-glucose-4,6-dehydratase (EC 4.2.1.46), encoded by rfbB [WP_003002700.1].
Subsystem: dTDP-beta-L-digitoxose biosynthesis

- (1S,2R)-1-C-(indol-3-yl)glycerol 3-phosphate ⇌ D-glyceraldehyde 3-phosphate + indole in the system. Indole-3-glycerol phosphate lyase;;indoleglycerol phosphate aldolase;indole-3-glycerol phosphate lyase (EC 4.1.2.8), encoded by trpA [WP_013904448.1].
Subsystem: DIBOA-glucoside biosynthesis

- acetaldehyde + H+ + pyruvate → ACTN + CO2 in the system. pyruvate decarboxylase;acetoin synthesis, encoded by spxB [WP_013904151.1]. PMID 8424670.
Subsystem: pyruvate fermentation to acetoin III

- (R)-2,3-dihydroxy-3-methylpentanoate → (S)-3-methyl-2-oxopentanoate + H2O in the system. 2,3-dihydroxy-3-methylvalerate hydro-lyase;(R)-2,3-dihydroxy-3-methylpentanoate dehydratase;dihydroxy-acid dehydratase (EC 4.2.1.9), encoded by ilvD [WP_013903555.1] or ilvD [WP_013904435.1].
- 2-oxobutanoate + H+ + pyruvate → (S)-2-aceto-2-hydroxybutanoate + CO2 in the system. (S)-2-aceto-2-hydroxybutanoate synthase;acetohydroxybutanoate synthase;pyruvate:2-oxobutanoate acetaldehydetransferase (decarboxylating) (EC 2.2.1.6), encoded by HMPREF0833_RS09590 [WP_003004603.1] or ilvN [WP_003010242.1].
Subsystem: L-isoleucine biosynthesis IV

- ATP + 1,2-Diacyl-sn-glycerol → ADP + 1-acyl-2-hexadecenoyl-sn-glycero-3-phosphate + H+ in the system. diacylglycerol kinase (EC 2.7.1.107), encoded by HMPREF0833_RS01645 [WP_003014385.1].
Subsystem: phosphatidate metabolism, as a signaling molecule

- D-erythrose 4-phosphate + phosphoenolpyruvate + H2O ⇌ 3-deoxy-D-arabino-heptulosonate 7-phosphate + phosphate in the system. 3-deoxy-7-phosphoheptulonate synthase;DAHP synthase (EC 2.5.1.54), encoded by HMPREF0833_RS05435 [WP_013904079.1].
- 3-deoxy-D-arabino-heptulosonate 7-phosphate → 3-dehydroquinate + phosphate in the system. 3-dehydroquinate synthase (EC 4.2.3.4), encoded by aroB [WP_041818163.1].
Subsystem: 3-dehydroquinate biosynthesis I

- NAD+ + xylitol ⇌ D-xylulose + NADH + H+ in the system. D-xylitol dehydrogenase;NAD-xylitol dehydrogenase;NAD+-dependent xylitol dehydrogenase;NAD-dependent xylitol dehydrogenase (EC 1.1.1.9), encoded by HMPREF0833_RS05360 [WP_013904067.1].
Subsystem: xylitol degradation

- (L-threonylcarbamoyl)adenylate + 16S -rRNA adenine → AMP + N6-L-threonylcarbamoyladenine37-tRNAs in the system. N6-L-threonylcarbamoyladenine synthase (EC 2.3.1.234), encoded by tsaD [WP_013904201.1].
Subsystem: N6-L-threonylcarbamoyladenosine37-modified tRNA biosynthesis

- cytidine + H+ + H2O → ammonium + uridine in the system. cytidine deaminase (EC 3.5.4.5), encoded by HMPREF0833_RS03300 [WP_013903695.1].
- phosphate + uridine ⇌ alpha-D-ribose-1-phosphate + uracil in the system. uridine phosphorylase (EC 2.4.2.2, 2.4.2.3), encoded by HMPREF0833_RS03310 [WP_013903697.1].
Subsystem: pyrimidine ribonucleosides degradation

- cytidine + H+ + H2O → ammonium + uridine in the system. cytidine deaminase (EC 3.5.4.5), encoded by HMPREF0833_RS03300 [WP_013903695.1].
Subsystem: pyrimidine ribonucleosides salvage II

- ATP + L-glutamine + UTP + H2O → ADP + CTP + L-glutamate + 2 H+ + phosphate in the system. CTP synthetase;CTP synthase (EC 6.3.4.2), encoded by HMPREF0833_RS09455 [WP_003017325.1].
- ATP + UMP → ADP + UDP in the system. UMP kinase (EC 2.7.4.22, 2.7.4.14), encoded by pyrH [WP_003005706.1].
Subsystem: UTP and CTP de novo biosynthesis

- ATP + L-glutamine + UTP + H2O → ADP + CTP + L-glutamate + 2 H+ + phosphate in the system. CTP synthetase;CTP synthase (EC 6.3.4.2), encoded by HMPREF0833_RS09455 [WP_003017325.1].
Subsystem: UTP and CTP dephosphorylation I

- ATP + L-glutamine + UTP + H2O → ADP + CTP + L-glutamate + 2 H+ + phosphate in the system. CTP synthetase;CTP synthase (EC 6.3.4.2), encoded by HMPREF0833_RS09455 [WP_003017325.1].
Subsystem: UTP and CTP dephosphorylation II

- chorismate ⇌ prephenate in the system. chorismate mutase (EC 5.4.99.5), encoded by pheA [WP_013903420.1].
- prephenate + H+ ⇌ CO2 + 3-phenyl-2-oxopropanoate + H2O in the system. prephenate dehydratase (EC 4.2.1.51), encoded by pheA [WP_013903420.1].
Subsystem: L-phenylalanine biosynthesis I

- chorismate ⇌ prephenate in the system. chorismate mutase (EC 5.4.99.5), encoded by pheA [WP_013903420.1].
Subsystem: L-phenylalanine biosynthesis II

- chorismate ⇌ prephenate in the system. chorismate mutase (EC 5.4.99.5), encoded by pheA [WP_013903420.1].
Subsystem: L-tyrosine biosynthesis I

- chorismate ⇌ prephenate in the system. chorismate mutase (EC 5.4.99.5), encoded by pheA [WP_013903420.1].
Subsystem: L-tyrosine biosynthesis II

- chorismate ⇌ prephenate in the system. chorismate mutase (EC 5.4.99.5), encoded by pheA [WP_013903420.1].
Subsystem: L-tyrosine biosynthesis III

- chorismate ⇌ prephenate in the system. chorismate mutase (EC 5.4.99.5), encoded by pheA [WP_013903420.1].
Subsystem: bacilysin biosynthesis

- chorismate ⇌ prephenate in the system. chorismate mutase (EC 5.4.99.5), encoded by pheA [WP_013903420.1].
- chloride + S-Adenosyl-L-methionine ⇌ 5'-chloro-5'-deoxyadenosine + L-methionine in the system. 5'-chloro-5'-deoxyadenosine synthase (EC 2.5.1.94), encoded by HMPREF0833_RS05310 [WP_013904059.1].
Subsystem: salinosporamide A biosynthesis

- ACTN + CoA + NAD+ → acetaldehyde + acetyl-CoA + NADH + H+ in the system. acetoin dehydrogenase (EC 2.3.1.190), encoded by lpdA [WP_013903577.1] or HMPREF0833_RS02610 [WP_041818477.1].
Subsystem: acetoin degradation

- ATP + carbamate ⇌ ADP + carbamoyl phosphate in the system. carbamate phosphorylase;carbamate kinase, encoded by arcC [WP_003017859.1].
- carbamoyl phosphate + L-ornithine ⇌ L-citrulline + H+ + phosphate in the system. L-ornithine carbamoyltransferase;ornithine carbamoyltransferase, catabolic (EC 2.1.3.3), encoded by argF [WP_003006350.1] or ptcA [WP_013903610.1].
Subsystem: L-citrulline degradation

- ATP + carbamate ⇌ ADP + carbamoyl phosphate in the system. carbamate phosphorylase;carbamate kinase, encoded by arcC [WP_003017859.1].
Subsystem: allantoin degradation IV (anaerobic)

- ATP + carbamate ⇌ ADP + carbamoyl phosphate in the system. carbamate phosphorylase;carbamate kinase, encoded by arcC [WP_003017859.1].
Subsystem: guadinomine B biosynthesis

- 2 L-1-PHOSPHATIDYL-GLYCEROL → CARDIOLIPIN + glycerol in the system. cardiolipin synthase, encoded by cls [WP_003014523.1].
- CDP-DAG + sn-glycerol 3-phosphate → CMP + 1-(3-sn-phosphatidyl)-sn-glycerol 3-phosphate + H+ in the system. CDP-diacylglycerol glycerol-3-phosphate 3-phosphatidyltransferase;phosphatidylglycerophosphate synthase;CDP-diacylglycerol--glycerol-3-phosphate 3-phosphatidyltransferase;phosphatidylglycerolphosphate synthase (EC 2.7.8.5), encoded by pgsA [WP_003009208.1].
Subsystem: cardiolipin biosynthesis I

- LACT + H2O → beta-D-galactopyranose + D-Glucose in the system. lactose beta-galactosidase;lactose galactohydrolase;lactase (EC 3.2.1.108), encoded by HMPREF0833_RS07550 [WP_013904400.1].
Subsystem: lactose degradation III

- beta-D-glucopyranose 1-phosphate ⇌ beta-D-glucose 6-phosphate in the system. beta-phosphoglucomutase (EC 5.4.2.6), encoded by pgmB [WP_003016299.1].
Subsystem: kojibiose degradation

- beta-D-glucopyranose 1-phosphate ⇌ beta-D-glucose 6-phosphate in the system. beta-phosphoglucomutase (EC 5.4.2.6), encoded by pgmB [WP_003016299.1].
Subsystem: maltose degradation

- beta-D-glucopyranose 1-phosphate ⇌ beta-D-glucose 6-phosphate in the system. beta-phosphoglucomutase (EC 5.4.2.6), encoded by pgmB [WP_003016299.1].
Subsystem: trehalose degradation III

- ATP + L-aspartate → ADP + L-aspartyl-4-phosphate in the system. aspartate kinase;aspartokinase (EC 2.7.2.4), encoded by HMPREF0833_RS09740 [WP_013904712.1].
- L-aspartate 4-semialdehyde + NADP+ + phosphate ⇌ L-aspartyl-4-phosphate + NADPH + H+ in the system. aspartate semialdehyde dehydrogenase;aspartate-beta-semialdehyde dehydrogenase;aspartate-semialdehyde dehydrogenase (EC 1.2.1.11), encoded by HMPREF0833_RS02680 [WP_041818205.1].
Subsystem: 3-dehydroquinate biosynthesis II (archaea)

- ATP + L-aspartate → ADP + L-aspartyl-4-phosphate in the system. aspartate kinase;aspartokinase (EC 2.7.2.4), encoded by HMPREF0833_RS09740 [WP_013904712.1].
- L-aspartate 4-semialdehyde + NADP+ + phosphate ⇌ L-aspartyl-4-phosphate + NADPH + H+ in the system. aspartate semialdehyde dehydrogenase;aspartate-beta-semialdehyde dehydrogenase;aspartate-semialdehyde dehydrogenase (EC 1.2.1.11), encoded by HMPREF0833_RS02680 [WP_041818205.1].
Subsystem: L-homoserine biosynthesis

- ATP + L-aspartate → ADP + L-aspartyl-4-phosphate in the system. aspartate kinase;aspartokinase (EC 2.7.2.4), encoded by HMPREF0833_RS09740 [WP_013904712.1].
- L-aspartate 4-semialdehyde + NADP+ + phosphate ⇌ L-aspartyl-4-phosphate + NADPH + H+ in the system. aspartate semialdehyde dehydrogenase;aspartate-beta-semialdehyde dehydrogenase;aspartate-semialdehyde dehydrogenase (EC 1.2.1.11), encoded by HMPREF0833_RS02680 [WP_041818205.1].
Subsystem: L-methionine biosynthesis IV (archaea)

- ATP + L-aspartate → ADP + L-aspartyl-4-phosphate in the system. aspartate kinase;aspartokinase (EC 2.7.2.4), encoded by HMPREF0833_RS09740 [WP_013904712.1].
- L-aspartate 4-semialdehyde + NADP+ + phosphate ⇌ L-aspartyl-4-phosphate + NADPH + H+ in the system. aspartate semialdehyde dehydrogenase;aspartate-beta-semialdehyde dehydrogenase;aspartate-semialdehyde dehydrogenase (EC 1.2.1.11), encoded by HMPREF0833_RS02680 [WP_041818205.1].
Subsystem: ectoine biosynthesis

- ATP + L-aspartate → ADP + L-aspartyl-4-phosphate in the system. aspartate kinase;aspartokinase (EC 2.7.2.4), encoded by HMPREF0833_RS09740 [WP_013904712.1].
- L-aspartate 4-semialdehyde + NADP+ + phosphate ⇌ L-aspartyl-4-phosphate + NADPH + H+ in the system. aspartate semialdehyde dehydrogenase;aspartate-beta-semialdehyde dehydrogenase;aspartate-semialdehyde dehydrogenase (EC 1.2.1.11), encoded by HMPREF0833_RS02680 [WP_041818205.1].
Subsystem: grixazone biosynthesis

- ATP + L-aspartate → ADP + L-aspartyl-4-phosphate in the system. aspartate kinase;aspartokinase (EC 2.7.2.4), encoded by HMPREF0833_RS09740 [WP_013904712.1].
- L-aspartate 4-semialdehyde + NADP+ + phosphate ⇌ L-aspartyl-4-phosphate + NADPH + H+ in the system. aspartate semialdehyde dehydrogenase;aspartate-beta-semialdehyde dehydrogenase;aspartate-semialdehyde dehydrogenase (EC 1.2.1.11), encoded by HMPREF0833_RS02680 [WP_041818205.1].
Subsystem: norspermidine biosynthesis

- ATP + L-aspartate → ADP + L-aspartyl-4-phosphate in the system. aspartate kinase;aspartokinase (EC 2.7.2.4), encoded by HMPREF0833_RS09740 [WP_013904712.1].
- L-aspartate 4-semialdehyde + NADP+ + phosphate ⇌ L-aspartyl-4-phosphate + NADPH + H+ in the system. aspartate semialdehyde dehydrogenase;aspartate-beta-semialdehyde dehydrogenase;aspartate-semialdehyde dehydrogenase (EC 1.2.1.11), encoded by HMPREF0833_RS02680 [WP_041818205.1].
Subsystem: spermidine biosynthesis II

- L-asparagine + H2O → ammonium + L-aspartate in the system. L-asparaginase (EC 3.5.1.38, 3.5.1.1), encoded by HMPREF0833_RS05415 [WP_003008546.1].
Subsystem: L-asparagine degradation I

- L-asparagine + H2O → ammonium + L-aspartate in the system. L-asparaginase (EC 3.5.1.38, 3.5.1.1), encoded by HMPREF0833_RS05415 [WP_003008546.1].
Subsystem: L-asparagine degradation III (mammalian)

- L-asparagine + H2O → ammonium + L-aspartate in the system. L-asparaginase (EC 3.5.1.38, 3.5.1.1), encoded by HMPREF0833_RS05415 [WP_003008546.1].
Subsystem: superpathway of L-aspartate and L-asparagine biosynthesis

- ammonium + ATP + L-aspartate → AMP + L-asparagine + diphosphate + H+ in the system. L-aspartate:ammonia ligase (AMP-forming);asparagine synthetase (EC 6.3.1.1), encoded by asnA [WP_003014342.1].
Subsystem: L-asparagine biosynthesis II

- L-arginine + H2O ⇌ ammonium + L-citrulline in the system. arginine deiminase (EC 3.5.3.6), encoded by arcA [WP_003017680.1].
Subsystem: L-arginine degradation V (arginine deiminase pathway)

- chorismate + L-glutamine ⇌ anthranilate + L-glutamate + H+ + pyruvate in the system. anthranilate synthase (EC 4.1.3.27), encoded by trpE [WP_013904443.1] or WP_013904444.1.
Subsystem: 4-hydroxy-2(1H)-quinolone biosynthesis

- chorismate + L-glutamine ⇌ anthranilate + L-glutamate + H+ + pyruvate in the system. anthranilate synthase (EC 4.1.3.27), encoded by trpE [WP_013904443.1] or WP_013904444.1.
Subsystem: acridone alkaloid biosynthesis

- dTDP-4-dehydro-beta-L-rhamnose + NADH + H+ → dTDP-L-pneumose + NAD+ in the system. dTDP-6-deoxy-L-talose 4-dehydrogenase (EC 1.1.1.339), encoded by rfbD [WP_013903389.1].
Subsystem: superpathway of dTDP-glucose-derived O-antigen building blocks biosynthesis

- melibiose + H2O → Galactose + D-Glucose in the system. alpha-galactosidase;melibiose alpha-galactosidase (EC 3.2.1.22), encoded by WP_013903774.1 or HMPREF0833_RS03725 [WP_041818267.1]. PMID 5418105, 976079.
Subsystem: melibiose degradation

- alpha-D-glucopyranose ⇌ beta-D-glucopyranose in the system. aldose 1-epimerase (EC 5.1.3.3), encoded by HMPREF0833_RS07580 [WP_041818396.1].
Subsystem: trehalose degradation VI (periplasmic)

- ethanol + NAD+ ⇌ acetaldehyde + NADH + H+ in the system. alcohol dehydrogenase;ethanol dehydrogenase;NAD-dependent alcohol dehydrogenase;ethanol:NAD+ oxidoreductase (EC 1.1.1.1), encoded by adhE [WP_003015387.1] or adhP [WP_013904728.1].
Subsystem: acetaldehyde biosynthesis I

- ethanol + NAD+ ⇌ acetaldehyde + NADH + H+ in the system. alcohol dehydrogenase;ethanol dehydrogenase;NAD-dependent alcohol dehydrogenase;ethanol:NAD+ oxidoreductase (EC 1.1.1.1), encoded by adhE [WP_003015387.1] or adhP [WP_013904728.1].
Subsystem: chitin degradation to ethanol

- ethanol + NAD+ ⇌ acetaldehyde + NADH + H+ in the system. alcohol dehydrogenase;ethanol dehydrogenase;NAD-dependent alcohol dehydrogenase;ethanol:NAD+ oxidoreductase (EC 1.1.1.1), encoded by adhE [WP_003015387.1] or adhP [WP_013904728.1].
- acetaldehyde + CoA + NAD+ ⇌ acetyl-CoA + NADH + H+ in the system. acetaldehyde dehydrogenase (acylating);acetaldehyde dehydrogenase (acetylating);acylating aldehyde dehydrogenase (EC 1.2.1.10), encoded by adhE [WP_003015387.1].
Subsystem: ethanol degradation I

- ethanol + NAD+ ⇌ acetaldehyde + NADH + H+ in the system. alcohol dehydrogenase;ethanol dehydrogenase;NAD-dependent alcohol dehydrogenase;ethanol:NAD+ oxidoreductase (EC 1.1.1.1), encoded by adhE [WP_003015387.1] or adhP [WP_013904728.1].
Subsystem: ethanol degradation II

- ethanol + NAD+ ⇌ acetaldehyde + NADH + H+ in the system. alcohol dehydrogenase;ethanol dehydrogenase;NAD-dependent alcohol dehydrogenase;ethanol:NAD+ oxidoreductase (EC 1.1.1.1), encoded by adhE [WP_003015387.1] or adhP [WP_013904728.1].
Subsystem: pyruvate fermentation to ethanol II

- ethanol + NAD+ ⇌ acetaldehyde + NADH + H+ in the system. alcohol dehydrogenase;ethanol dehydrogenase;NAD-dependent alcohol dehydrogenase;ethanol:NAD+ oxidoreductase (EC 1.1.1.1), encoded by adhE [WP_003015387.1] or adhP [WP_013904728.1].
- acetaldehyde + CoA + NAD+ ⇌ acetyl-CoA + NADH + H+ in the system. acetaldehyde dehydrogenase (acylating);acetaldehyde dehydrogenase (acetylating);acylating aldehyde dehydrogenase (EC 1.2.1.10), encoded by adhE [WP_003015387.1].
Subsystem: pyruvate fermentation to ethanol III

- L-alanine ⇌ D-alanine in the system. alanine racemase (EC 5.1.1.1), encoded by alr [WP_013904077.1].
Subsystem: L-alanine biosynthesis I

- L-alanine ⇌ D-alanine in the system. alanine racemase (EC 5.1.1.1), encoded by alr [WP_013904077.1].
Subsystem: L-alanine degradation I

- L-alanine + NAD+ + H2O → ammonium + NADH + H+ + pyruvate in the system. alanine dehydrogenase;L-alanine dehydrogenase (EC 1.4.1.1), encoded by ald [WP_041818333.1].
Subsystem: L-alanine degradation IV

- 2-oxoglutarate + L-alanine ⇌ L-glutamate + pyruvate in the system. alanine aminotransferase;alanine:2-oxoglutarate aminotransferase;alanine transaminase;glutamatemdashpyruvate aminotransferase;L-alanine:2-oxoglutarate aminotransferase (EC 2.6.1.2), encoded by HMPREF0833_RS05400 [WP_013904074.1].
- hydrogencarbonate + phosphoenolpyruvate → oxaloacetate + phosphate in the system. phosphoenolpyruvate carboxylase (EC 4.1.1.31), encoded by ppc [WP_013903873.1].
Subsystem: C4 photosynthetic carbon assimilation cycle, NAD-ME type

- 2-oxoglutarate + L-alanine ⇌ L-glutamate + pyruvate in the system. alanine aminotransferase;alanine:2-oxoglutarate aminotransferase;alanine transaminase;glutamatemdashpyruvate aminotransferase;L-alanine:2-oxoglutarate aminotransferase (EC 2.6.1.2), encoded by HMPREF0833_RS05400 [WP_013904074.1].
- hydrogencarbonate + phosphoenolpyruvate → oxaloacetate + phosphate in the system. phosphoenolpyruvate carboxylase (EC 4.1.1.31), encoded by ppc [WP_013903873.1].
Subsystem: C4 photosynthetic carbon assimilation cycle, PEPCK type

- 2-oxoglutarate + L-alanine ⇌ L-glutamate + pyruvate in the system. alanine aminotransferase;alanine:2-oxoglutarate aminotransferase;alanine transaminase;glutamatemdashpyruvate aminotransferase;L-alanine:2-oxoglutarate aminotransferase (EC 2.6.1.2), encoded by HMPREF0833_RS05400 [WP_013904074.1].
Subsystem: L-alanine biosynthesis II